Fatty acid elongation in Kingella kingae KK12
Subsystem of 1305786.3 (emmamglass/ProbioticsAndWomensHealth), a genome-scale metabolic model of Kingella kingae KK12. It holds 7 reactions and 1 gene.
The model file names no subsystems; reactions are grouped by the subsystem or pathway that their identifiers have in BiGG, VMH, KEGG or MetaCyc, so a group may be only a fragment of its pathway.
Identifiers like dex:HWD60_13890 are KEGG genes, often of other species, which seem to stand in for this genome's matching genes.

1. Enoyl-Coa Hydratase (C8:0), EC 4.2.1.17, 4.2.1.74
   (S)-Hydroxyoctanoyl-CoA <-> (2E)-Octenoyl-CoA + H2O  (cytosol)
   Genes: dex:HWD60_13890

2. Enoyl-Coa Hydratase (C6:0), EC 4.2.1.-, 4.2.1.17, 4.2.1.74
   (S)-Hydroxyhexanoyl-CoA <-> H2O + (2E)-Hexenoyl-CoA  (cytosol)
   Genes: dex:HWD60_13890

3. Enoyl-Coa Hydratase (C14:0), EC 4.2.1.17, 4.2.1.74
   (S)-3-Hydroxytetradecanoyl-CoA <-> (2E)-Tetradecenoyl-CoA + H2O  (cytosol)
   Genes: dex:HWD60_13890

4. Enoyl-Coa Hydratase (C12:0), EC 4.2.1.17, 4.2.1.74
   (S)-3-Hydroxydodecanoyl-CoA <-> (2E)-Dodecenoyl-CoA + H2O  (cytosol)
   Genes: dex:HWD60_13890

5. Enoyl-Coa Hydratase (C10:0), EC 4.2.1.17, 4.2.1.74
   (S)-Hydroxydecanoyl-CoA <-> (2E)-Decenoyl-CoA + H2O  (cytosol)
   Genes: dex:HWD60_13890

6. (3S)-3-Hydroxyacyl-CoA hydro-lyase, EC 4.2.1.-, 4.2.1.134, 4.2.1.17
   (S)-3-Hydroxyacyl-CoA <-> trans-2-Enoyl-CoA + H2O  (cytosol)
   Genes: dex:HWD60_13890

7. Enoyl-Coa Hydratase (C16:0), EC 4.2.1.17, 4.2.1.74
   (S)-3-Hydroxyhexadecanoyl-CoA <-> (2E)-Hexadecenoyl-CoA + H2O  (cytosol)
   Genes: dex:HWD60_13890